AGORA2 Escherichia coli B799: Tetrahydrobiopterin metabolism
Organism: Escherichia coli B799
3 reactions and 2 genes.

1. 6, 7-Dihydropteridine Reductase (DHPR), EC 1.5.1.34
   6,7-dihydrobiopterin + H+ + NADH -> NAD+ + 5,6,7,8-tetrahydrobiopterin  (cytosol)
   Genes: ESTG_RS10490

2. GTP Cyclohydrolase I (GTPCI), EC 3.5.4.16
   GTP + H2O -> 7,8-dihydroneopterin 3-triphosphate(4-) + Formate + H+  (cytosol)
   Genes: 550682.3.701_1.peg

3. NADPH:6, 7-Dihydropteridine Oxidoreductase Ec:1.5.1.34 (r0398)
   6,7-dihydrobiopterin + H+ + NADPH -> NADP+ + 5,6,7,8-tetrahydrobiopterin  (cytosol)
   Genes: ESTG_RS10490